Escherichia coli 042 (maitevs/proyecto_redes): Oxidative Phosphorylation
Organism: Escherichia coli 042
27 reactions and 30 genes.
The model file names no subsystems; reactions are grouped by the subsystem or pathway that their identifiers have in BiGG, VMH, KEGG or MetaCyc, so a group may be only a fragment of its pathway.

- D-lactate + Ubiquinone-8 => Pyruvate + Ubiquinol-8 in the cytosol. D-lactate dehydrogenase, encoded by EC042_RS08065 or EC042_RS12670.
- H2O + Pyruvate + Ubiquinone-8 => Acetate + CO2 + Ubiquinol-8 in the cytosol. Pyruvate oxidase, encoded by EC042_RS05055.
- H+ + NADH + Ubiquinone-8 => NAD+ + Ubiquinol-8 in the cytosol. NADH dehydrogenase (ubiquinone-8 ), encoded by WP_014639131.1 or EC042_RS06205.
- FADH2 + Ubiquinone-8 <=> FAD + Ubiquinol-8 + H+ in the cytosol. Succinate dehyrdogenase, encoded by ((EC042_RS03850 or WP_000775540.1 or EC042_RS24725) and (EC042_RS03855 or EC042_RS24720)) or EC042_RS03840 or EC042_RS03845.
- Glycerol 3-phosphate + Ubiquinone-8 => Dihydroxyacetone phosphate + Ubiquinol-8 in the cytosol. Glycerol-3-phosphate dehydrogenase (ubiquinone-8), encoded by WP_000448151.1.
- L-lactate + Ubiquinone-8 => Pyruvate + Ubiquinol-8 in the cytosol. L-Lactate dehydrogenase (ubiquinone) (EC 1.1.2.3), encoded by EC042_RS20820.
- 2 H+ [cytosol] + 0.5 O2 [cytosol] + Ubiquinol-8 [cytosol] => H2O [cytosol] + 2 H+ [periplasm] + Ubiquinone-8 [cytosol]. Cytochrome oxidase bd (ubiquinol-8: 2 protons), periplasmatic, no gene assigned.
- Hydrogen [cytosol] + 2 H+ [cytosol] + Ubiquinone-8 [cytosol] => 2 H+ [periplasm] + Ubiquinol-8 [cytosol]. Hydrogenase (ubiquinone-8: 2 protons), periplasmatic, no gene assigned.
- 2 H+ [cytosol] + Nitrate [cytosol] + Ubiquinol-8 [cytosol] => H2O [cytosol] + 2 H+ [periplasm] + Nitrite [cytosol] + Ubiquinone-8 [cytosol]. Nitrate reductase (Ubiquinol-8), periplasmatic, no gene assigned.
- 2 H+ [periplasm] + NADH [cytosol] + NADP+ [cytosol] => 2 H+ [cytosol] + NAD+ [cytosol] + NADPH [cytosol]. NAD(P) transhydrogenase, periplasmatic (EC 1.6.1.1), no gene assigned.
- H+ + Menaquinone 8 + NADH => Menaquinol 8 + NAD+ in the cytosol. NADH dehydrogenase (menaquinone-8 & 0 protons), encoded by EC042_RS06205 or WP_014639131.1.
- Dimethyl sulfoxide + Menaquinol 8 => Dimethyl sulfide + H2O + Menaquinone 8 in the cytosol. Dimethyl sulfoxide reductase (Menaquinol 8), encoded by EC042_RS05185 and EC042_RS05190 and EC042_RS05180.
- Glycerol 3-phosphate + Menaquinone 8 => Dihydroxyacetone phosphate + Menaquinol 8 in the cytosol. Glycerol-3-phosphate dehydrogenase (menaquinone-8), encoded by EC042_RS19630 or (EC042_RS13300 and (EC042_RS13305 or WP_001209956.1)).
- H+ + Menaquinol 8 + Trimethylamine-N-oxide => H2O + Menaquinone 8 + Trimethylamine in the cytosol. Trimethylamine N-oxide reductase (menaquinol 8), encoded by EC042_RS05185 and EC042_RS05190 and EC042_RS05180.
- L-lactate + Menaquinone 8 => Menaquinol 8 + Pyruvate in the cytosol. L-Lactate dehydrogenase (menaquinone) (EC 1.1.2.3), encoded by EC042_RS20820.
- 2 H+ [cytosol] + Menaquinol 8 [cytosol] + 0.5 O2 [cytosol] => H2O [cytosol] + 2 H+ [periplasm] + Menaquinone 8 [cytosol]. Cytochrome oxidase bd (menaquinol-8: 2 protons), periplasmatic, no gene assigned.
- Hydrogen [cytosol] + 2 H+ [cytosol] + Menaquinone 8 [cytosol] => 2 H+ [periplasm] + Menaquinol 8 [cytosol]. Hydrogenase (menaquinone8: 2 protons), periplasmatic, no gene assigned.
- 2 H+ [cytosol] + Menaquinol 8 [cytosol] + Nitrate [cytosol] => H2O [cytosol] + 2 H+ [periplasm] + Menaquinone 8 [cytosol] + Nitrite [cytosol]. Nitrate reductase (Menaquinol-8), periplasmatic, no gene assigned.
- 2-Demethylmenaquinone 8 + H+ + NADH => 2-Demethylmenaquinol 8 + NAD+ in the cytosol. NADH dehydrogenase (demethylmenaquinone-8 & 0 protons), encoded by EC042_RS06205 or WP_014639131.1.
- 2-Demethylmenaquinol 8 + Dimethyl sulfoxide => 2-Demethylmenaquinone 8 + Dimethyl sulfide + H2O in the cytosol. Dimethyl sulfoxide reductase (Demethylmenaquinol 8), encoded by EC042_RS05185 and EC042_RS05190 and EC042_RS05180.
- 2-Demethylmenaquinone 8 + Glycerol 3-phosphate => 2-Demethylmenaquinol 8 + Dihydroxyacetone phosphate in the cytosol. Glycerol-3-phosphate dehydrogenase (demethylmenaquinone-8) (EC 1.1.99.5), encoded by EC042_RS19630 or (EC042_RS13300 and (EC042_RS13305 or WP_001209956.1)).
- 2-Demethylmenaquinol 8 + H+ + Trimethylamine-N-oxide => 2-Demethylmenaquinone 8 + H2O + Trimethylamine in the cytosol. Trimethylamine N-oxide reductase (demethylmenaquinol 8), encoded by EC042_RS05190 and EC042_RS05185 and EC042_RS05180.
- 2-Demethylmenaquinone 8 + Hydrogen => 2-Demethylmenaquinol 8 in the cytosol. Hydrogenase (Demethylmenaquinone-8: 2 protons) (EC 1.18.99.1), encoded by (EC042_RS05545 or EC042_RS17525) and (EC042_RS05540 or EC042_RS17540).
- Ubiquinone-8 + Succinate => Fumarate + Ubiquinol-8 in the cytosol. Succinate dehydrogenase (irreversible), encoded by 216592_3_772_29_peg or 216592_3_773_33_peg.
- Fumarate + Ubiquinol-8 => Ubiquinone-8 + Succinate in the cytosol. Fumarate reductase, no gene assigned.
- L-Carnitine + Crotonobetainyl-CoA <=> L-Carnitinyl-CoA + Crotonobetaine in the cytosol. Crotonobetainyl-CoA: carnitine CoA transferase (EC 2.8.3.21), encoded by EC042_RS00240.
- L-Carnitinyl-CoA <=> Crotonobetainyl-CoA + H2O in the cytosol. Carnityl-CoA dehydratse (EC 4.2.1.149), encoded by WP_001295419.1 or EC042_RS00230.

Genes: EC042_RS08065, EC042_RS12670, EC042_RS06205, WP_014639131.1, EC042_RS03850, WP_000775540.1, EC042_RS24725, EC042_RS03855, EC042_RS24720, EC042_RS03840, EC042_RS03845, 216592_3_772_29_peg, 216592_3_773_33_peg, EC042_RS00240, WP_001295419.1, EC042_RS00230, EC042_RS05185, EC042_RS05190, EC042_RS05180, WP_000448151.1, EC042_RS19630, EC042_RS13300, EC042_RS13305, WP_001209956.1, EC042_RS05545, EC042_RS17525, EC042_RS05540, EC042_RS17540, EC042_RS20820, EC042_RS05055